Peptide metabolism in Pediococcus acidilactici 7_4
Subsystem of AGORA 1.03 Pediococcus acidilactici 7_4, a genome-scale metabolic model of Pediococcus acidilactici 7_4. It holds 18 reactions and 3 genes.

1. Hydrolysis of L-alanyl-L-aspartate
   L-alanyl-L-aspartate + H2O <-> L-alanine + L-aspartate(1-)  (cytosol)
   Genes: 563194.3.peg.1007 or 563194.3.peg.1910 or 563194.3.peg.93 or 563194.3.peg.93

2. Hydrolysis of L-alanyl-L-glutamine
   L-alanyl-L-glutamine + H2O <-> L-alanine + L-glutamine  (cytosol)
   Genes: 563194.3.peg.1007 or 563194.3.peg.1910 or 563194.3.peg.93 or 563194.3.peg.93

3. Hydrolysis of L-alanyl-L-glutamate
   L-alanyl-L-glutamate + H2O <-> L-alanine + L-glutamate(1-)  (cytosol)
   Genes: 563194.3.peg.1007 or 563194.3.peg.1910 or 563194.3.peg.93 or 563194.3.peg.93

4. Hydrolysis of L-alanylglycine
   L-alanylglycine + H2O <-> L-alanine + Glycine  (cytosol)
   Genes: 563194.3.peg.1007 or 563194.3.peg.1910 or 563194.3.peg.93 or 563194.3.peg.93

5. Hydrolysis of L-alanyl-L-histidine
   L-alanyl-L-histidine + H2O <-> L-alanine + L-histidine  (cytosol)
   Genes: 563194.3.peg.1007 or 563194.3.peg.1910 or 563194.3.peg.93 or 563194.3.peg.93

6. Hydrolysis of L-alanyl-L-leucine
   L-alanyl-L-leucine + H2O <-> L-alanine + L-leucine  (cytosol)
   Genes: 563194.3.peg.1007 or 563194.3.peg.1910 or 563194.3.peg.93 or 563194.3.peg.93

7. Hydrolysis of L-alanyl-L-threonine
   L-alanyl-L-threonine + H2O <-> L-alanine + L-threonine  (cytosol)
   Genes: 563194.3.peg.1007 or 563194.3.peg.1910 or 563194.3.peg.93 or 563194.3.peg.93

8. Hydrolysis of L-methionyl-L-alanine
   H2O + L-methionyl-L-alanine <-> L-alanine + L-methionine  (cytosol)
   Genes: 563194.3.peg.1007 or 563194.3.peg.1910 or 563194.3.peg.93 or 563194.3.peg.93

9. Hydrolysis of Glycyl-L-methionine
   Glycyl-L-methionine + H2O <-> Glycine + L-methionine  (cytosol)
   Genes: 563194.3.peg.1007 or 563194.3.peg.1910 or 563194.3.peg.93 or 563194.3.peg.93

10. Hydrolysis of Glycyl-L-asparagine
   Glycyl-L-asparagine + H2O <-> L-asparagine + Glycine  (cytosol)
   Genes: 563194.3.peg.1007 or 563194.3.peg.1910 or 563194.3.peg.93 or 563194.3.peg.93

11. Hydrolysis of Glycyl-L-aspartate
   Glycyl-L-aspartate + H2O <-> L-aspartate(1-) + Glycine  (cytosol)
   Genes: 563194.3.peg.1007 or 563194.3.peg.1910 or 563194.3.peg.93 or 563194.3.peg.93

12. Hydrolysis of Glycyl-L-glutamine
   Glycyl-L-glutamine + H2O <-> L-glutamine + Glycine  (cytosol)
   Genes: 563194.3.peg.1007 or 563194.3.peg.1910 or 563194.3.peg.93 or 563194.3.peg.93

13. Hydrolysis of Glycyl-L-glutamate
   Glycyl-L-glutamate + H2O <-> L-glutamate(1-) + Glycine  (cytosol)
   Genes: 563194.3.peg.1007 or 563194.3.peg.1910 or 563194.3.peg.93 or 563194.3.peg.93

14. Hydrolysis of Glycylleucine, EC 3.4.11.2
   Glycylleucine + H2O <-> Glycine + L-leucine  (cytosol)
   Genes: 563194.3.peg.1007 or 563194.3.peg.1910 or 563194.3.peg.93 or 563194.3.peg.93

15. Hydrolysis of Glycylphenylalanine, EC 3.4.11.2, 3.4.13
   Glycylphenylalanine + H2O <-> Glycine + L-phenylalanine  (cytosol)
   Genes: 563194.3.peg.1007 or 563194.3.peg.1910 or 563194.3.peg.93 or 563194.3.peg.93

16. Hydrolysis of Prolylglycine, EC 3.4.13.18
   Glycylproline + H2O <-> Glycine + L-proline  (cytosol)
   Genes: 563194.3.peg.1007 or 563194.3.peg.1910 or 563194.3.peg.93 or 563194.3.peg.93

17. Hydrolysis of Glycyl-L-tyrosine
   Glycyl-L-tyrosine + H2O <-> Glycine + L-tyrosine  (cytosol)
   Genes: 563194.3.peg.1007 or 563194.3.peg.1910 or 563194.3.peg.93 or 563194.3.peg.93

18. Gly-Cys aminopeptidase
   Gly-Cys + H2O -> L-cysteine + Glycine  (cytosol)
   Genes: 563194.3.peg.1007 or 563194.3.peg.1910 or 563194.3.peg.93 or 563194.3.peg.93

Genes: 563194.3.peg.1007, 563194.3.peg.1910, 563194.3.peg.93